seed.pwy456 in an organism or community that the file does not name
Subsystem of Bacteria_sp_5 (MetabioinfomicsLab/Sanguineti_2025_code), a genome-scale metabolic model of an organism or community that the file does not name. It holds 5 reactions and 2 genes.

1. 1-Deoxy-D-xylulose-5-phosphate isomeroreductase (rxn03958_c0), EC 1.1.1.267
   NADP + 2-C-methyl-D-erythritol4-phosphate <-> H+ + NADPH + 1-deoxy-D-xylulose5-phosphate  (cytosol)
   Genes: mca_mca_bin_89263_contig_26193_2585_1458
   KEGG R05688; MetaNetX MNXR97830

2. isopentenyl-diphosphate:NAD(P)+ oxidoreductase (rxn04113_c0), EC 1.17.1.2, 1.17.7.4
   H+ + NADPH + 1-Hydroxy-2-methyl-2-butenyl 4-diphosphate -> H2O + NADP + Isopentenyldiphosphate  (cytosol)
   Genes: mca_mca_bin_89263_contig_60832_1109_3

3. dimethyallyl diphosphate:NADP+ oxidoreductase (rxn04996_c0), EC 1.17.1.2, 1.17.7.4
   H+ + NADPH + 1-Hydroxy-2-methyl-2-butenyl 4-diphosphate -> H2O + NADP + DMAPP  (cytosol)
   Genes: mca_mca_bin_89263_contig_60832_1109_3

4. 1-hydroxy-2-methyl-2-(E)-butenyl 4-diphosphate reductase (dmpp) (rxn08352_c0), EC 1.17.1.2, 1.17.7.4
   H2O + NAD + DMAPP -> H+ + NADH + 1-Hydroxy-2-methyl-2-butenyl 4-diphosphate  (cytosol)
   Genes: mca_mca_bin_89263_contig_60832_1109_3

5. isopentenyl-diphosphate:NAD+ oxidoreductase (rxn08756_c0), EC 1.17.1.2, 1.17.7.4
   H+ + NADH + 1-Hydroxy-2-methyl-2-butenyl 4-diphosphate -> H2O + NAD + Isopentenyldiphosphate  (cytosol)
   Genes: mca_mca_bin_89263_contig_60832_1109_3